Lactobacillus plantarum strain LL441 (Tjmoutinho/Lactobacillus): Pyruvate metabolism
Organism: Lactiplantibacillus plantarum
9 reactions and 19 genes.
The model file names no subsystems; reactions are grouped by the subsystem or pathway that their identifiers have in BiGG, VMH, KEGG or MetaCyc, so a group may be only a fragment of its pathway.

- 2 Cytochrome c3+ + D-Lactate <=> Pyruvate + 2 H+ + 2 Cytochrome c2+ in the cytosol. (R)-Lactate:ferricytochrome-c 2-oxidoreductase (EC 1.1.2.4), encoded by 1590_._309_._peg_._1314 or 1590_._309_._peg_._209.
- O2 + Phosphate + Pyruvate + H+ => CO2 + H2O2 + Acetylphosphate in the cytosol. Pyruvate:oxygen 2-oxidoreductase (phosphorylating) (EC 1.2.3.3), encoded by 1590_._309_._peg_._1702 or 1590_._309_._peg_._1703 or 1590_._309_._peg_._190 or 1590_._309_._peg_._2440 or 1590_._309_._peg_._2442 or 1590_._309_._peg_._495.
- H2O + ATP + Pyruvate => Phosphate + AMP + Phosphoenolpyruvate + 3 H+ in the cytosol. ATP:pyruvate,water phosphotransferase (EC 2.7.9.2), encoded by 1590_._309_._peg_._1855.
- NAD + D-Lactate <=> NADH + Pyruvate + H+ in the cytosol. (R)-Lactate:NAD+ oxidoreductase (EC 1.1.1.28), encoded by (1590_._309_._peg_._1314 or 1590_._309_._peg_._209) or (1590_._309_._peg_._1314 or 1590_._309_._peg_._209).
- 2 Cytochrome c3+ + L-Lactate <=> Pyruvate + 2 H+ + 2 Cytochrome c2+ in the cytosol. (S)-Lactate:ferricytochrome-c 2-oxidoreductase (EC 1.1.2.3), encoded by 1590_._309_._peg_._1537 or 1590_._309_._peg_._2143 or 1590_._309_._peg_._2209 or 1590_._309_._peg_._826 or 1590_._309_._peg_._870.
- Acetyl-CoA + Formate <=> CoA + Pyruvate in the cytosol. Acetyl-CoA:formate C-acetyltransferase (EC 2.3.1.54), encoded by 1590_._309_._peg_._928 or 1590_._309_._peg_._929.
- Oxaloacetate + H+ => CO2 + Pyruvate in the cytosol. oxaloacetate carboxy-lyase (pyruvate-forming) (EC 1.1.1.38, 1.1.1.40, 4.1.1.112), encoded by 1590_._309_._peg_._2017.
- NAD + L-Malate => NADH + CO2 + Pyruvate in the cytosol. (S)-malate:NAD+ oxidoreductase (decarboxylating) (EC 1.1.1.38, 1.1.1.39), encoded by 1590_._309_._peg_._1522.
- NADP + L-Malate => NADPH + CO2 + Pyruvate in the cytosol. (S)-Malate:NADP+ oxidoreductase(oxaloacetate-decarboxylating) (EC 1.1.1.40), encoded by 1590_._309_._peg_._1534.

Genes: 1590_._309_._peg_._1702, 1590_._309_._peg_._1703, 1590_._309_._peg_._190, 1590_._309_._peg_._2440, 1590_._309_._peg_._2442, 1590_._309_._peg_._495, 1590_._309_._peg_._1314, 1590_._309_._peg_._209, 1590_._309_._peg_._1855, 1590_._309_._peg_._2017, 1590_._309_._peg_._1537, 1590_._309_._peg_._2143, 1590_._309_._peg_._2209, 1590_._309_._peg_._826, 1590_._309_._peg_._870, 1590_._309_._peg_._1522, 1590_._309_._peg_._1534, 1590_._309_._peg_._928, 1590_._309_._peg_._929